One subsystem of C_acetobutylicum (DriesClose/Validation-PaRMMoSaHN), a genome-scale metabolic model of an organism or community that the file does not name: 21 reactions and 12 genes.

1. pyruvate:thiamin diphosphate acetaldehydetransferase (decarboxylating), EC 2.2.1.6, 4.1.3.18
   H+ + Pyruvate + TPP → CO2 + 2-Hydroxyethyl-ThPP  (cytosol)
   Genes: ((BCPNCO_16165 or BCPNCO_18665) and BCPNCO_16195) or BCPNCO_19235

2. rxn00544, EC 4.1.1.1
   TPP + Acetaldehyde ⇌ 2-Hydroxyethyl-ThPP  (cytosol)
   Genes: BCPNCO_19235

3. pyruvate carboxy-lyase (acetaldehyde-forming), EC 4.1.1.1
   H+ + Pyruvate → CO2 + Acetaldehyde  (cytosol)
   Genes: BCPNCO_19235

4. Ethanol:NAD+ oxidoreductase, EC 1.1.1.1
   NAD + Ethanol ⇌ H+ + NADH + Acetaldehyde  (cytosol)
   Genes: BCPNCO_17245 or BCPNCO_19285 or BCPNCO_19935

5. Glycerol:NAD+ oxidoreductase, EC 1.1.1.1
   NAD + Glycerol ⇌ H+ + NADH + D-Glyceraldehyde  (cytosol)
   Genes: BCPNCO_10105 or BCPNCO_17245 or BCPNCO_19285 or BCPNCO_19935

6. Retinol:NAD+ oxidoreductase, EC 1.1.1.1
   NAD + Retinol ⇌ H+ + NADH + Retinal  (cytosol)
   Genes: BCPNCO_17050 or BCPNCO_17245 or BCPNCO_19285 or BCPNCO_19935

7. Propane-1,3-diol:NAD+ 1-oxidoreductase, EC 1.1.1.1
   H+ + NADH + Propanal ⇌ NAD + Optal  (cytosol)
   Genes: BCPNCO_16855 or BCPNCO_16860 or BCPNCO_17245 or BCPNCO_19285 or BCPNCO_19415 or BCPNCO_19935

8. Phenylethylalcohol:NAD+ oxidoreductase, EC 1.1.1.1
   NAD + 2-phenylethanol ⇌ H+ + NADH + alpha-Tolualdehyde  (cytosol)
   Genes: BCPNCO_17245 or BCPNCO_19285 or BCPNCO_19935

9. 4-Hydroxyphenylethanol:NAD+ oxidoreductase, EC 1.1.1.1
   NAD + Tyrosol ⇌ H+ + NADH + 4-Hydroxyphenylacetaldehyde  (cytosol)
   Genes: BCPNCO_17245 or BCPNCO_19285 or BCPNCO_19935

10. rxn03282, EC 1.1.1.1
   NAD + 5beta-Cholestane-3alpha,7alpha,26-triol ⇌ H+ + NADH + 3alpha,7alpha-Dihydroxy-5beta-cholestan-26-al  (cytosol)
   Genes: BCPNCO_17245 or BCPNCO_19285 or BCPNCO_19935

11. 3,4-Dihydroxyphenylethyleneglycol:NAD+ oxidoreductase, EC 1.1.1.1
   NAD + 3,4-Dihydroxyphenylethyleneglycol ⇌ H+ + NADH + 3,4-Dihydroxymandelaldehyde  (cytosol)
   Genes: BCPNCO_17245 or BCPNCO_19285 or BCPNCO_19935

12. 3-Methylbutanol:NAD(P) oxidoreductase, EC 1.1.1.1
   NAD + Isoamyl alcohol ⇌ H+ + NADH + 3-Methylbutanal  (cytosol)
   Genes: BCPNCO_17245 or BCPNCO_19285 or BCPNCO_19935

13. 1-hydroxymethylnaphthalene:NAD+ oxidoreductase, EC 1.1.1.1
   NAD + 1-Naphthalenemethanol ⇌ H+ + NADH + 1-Naphthaldehyde  (cytosol)
   Genes: BCPNCO_17245 or BCPNCO_19285 or BCPNCO_19935

14. (2-naphthyl)methanol:NAD+ oxidoreductase, EC 1.1.1.1
   NAD + (2-Naphthyl)methanol ⇌ H+ + NADH + 2-Naphthaldehyde  (cytosol)
   Genes: BCPNCO_17245 or BCPNCO_19285 or BCPNCO_19935

15. Trichloroethanol:NAD+ oxidoreductase, EC 1.1.1.1
   H+ + NADH + Chloral hydrate → H2O + NAD + Trichloroethanol  (cytosol)
   Genes: BCPNCO_17245 or BCPNCO_19285 or BCPNCO_19935

16. alcophosphamide:NAD+ oxidoreductase, EC 1.1.1.1
   H+ + NADH + Aldophosphamide ⇌ NAD + Alcophosphamide  (cytosol)
   Genes: BCPNCO_17245 or BCPNCO_19285 or BCPNCO_19935

17. 2-phenyl-1,3-propanediol monocarbamate:NAD+ oxidoreductase, EC 1.1.1.1
   NAD + 2-Phenyl-1,3-propanediol monocarbamate ⇌ H+ + NADH + 3-Carbamoyl-2-phenylpropionaldehyde  (cytosol)
   Genes: BCPNCO_17245 or BCPNCO_19285 or BCPNCO_19935

18. 4-hydroxy-5-phenyltetrahydro-1,3-oxazin-2-one:NAD+ oxidoreductase, EC 1.1.1.1
   NAD + 4-Hydroxy-5-phenyltetrahydro-1,3-oxazin-2-one ⇌ H+ + NADH + 5-Phenyl-1,3-oxazinane-2,4-dione  (cytosol)
   Genes: BCPNCO_17245 or BCPNCO_19285 or BCPNCO_19935

19. 4-Methyl-2-oxopentanoate decarboxylase, EC 4.1.1.1
   H+ + 4MOP → CO2 + 3-Methylbutanal  (cytosol)
   Genes: BCPNCO_19235

20. trans-3-Chloro-2-propene-1-ol:NAD+ oxidoreductase, EC 1.1.1.1
   NAD + trans-3-Chloro-2-propene-1-ol ⇌ H+ + NADH + 3-Chloroallyl aldehyde  (cytosol)
   Genes: BCPNCO_17245 or BCPNCO_19285 or BCPNCO_19935

21. cis-3-Chloro-2-propene-1-ol:NAD+ oxidoreductase, EC 1.1.1.1
   NAD + cis-3-Chloro-2-propene-1-ol ⇌ H+ + NADH + cis-3-Chloroallyl aldehyde  (cytosol)
   Genes: BCPNCO_17245 or BCPNCO_19285 or BCPNCO_19935

Subsystem: pyruvate fermentation to ethanol II